One subsystem of Path2Models BMID000000140297, a genome-scale metabolic model of Oligotropha carboxidovorans (strain ATCC 49405 / DSM 1227 / OM5): 42 reactions and 76 genes.
The model assigns no subsystems; reactions are grouped by the KEGG pathway of their KEGG reaction, so a group may be only a fragment of its pathway. Arrows are two-way because the pipeline did not curate directions.

- H2O + cis-aconitate(3-) <=> isocitrate(3-) in the intracellular. isocitrate hydro-lyase (cis-aconitate-forming) (EC 4.2.1.3), encoded by OCAR_4571.
- isocitrate(3-) <=> succinate(2-) + glyoxylate in the intracellular. isocitrate glyoxylate-lyase (succinate-forming) (EC 4.1.3.1), encoded by OCAR_7022.
- L-serine + glyoxylate <=> glycine + 3-hydroxypyruvate in the intracellular. L-Serine:glyoxylate aminotransferase (EC 2.6.1.45), encoded by OCAR_6690 or OCAR_6692 or OCAR_5860 or MetaCyc_GJPZ_1376_MONOMER or MetaCyc_GJPZ_1378_MONOMER.
- (6R)-5,10-methylenetetrahydrofolate + H2O + glycine <=> L-serine + (6S)-5,6,7,8-tetrahydrofolate in the intracellular. 5,10-Methylenetetrahydrofolate:glycine hydroxymethyltransferase (EC 2.1.2.1), encoded by OCAR_5860 or OCAR_5434 or MetaCyc_GJPZ_2158_MONOMER.
- H2O + 10-formyltetrahydrofolate(2-) <=> H(+) + formate + (6S)-5,6,7,8-tetrahydrofolate in the intracellular. 10-Formyltetrahydrofolate amidohydrolase (EC 3.5.1.10), encoded by OCAR_5315 or MetaCyc_GJPZ_2659_MONOMER.
- H(+) + L-kynurenine zwitterion + formate <=> N-formyl-L-kynurenine zwitterion + H2O in the intracellular. N-Formyl-L-kynurenine amidohydrolase (EC 3.5.1.9), encoded by OCAR_6853.
- formamide + H2O <=> NH4(+) + formate in the intracellular. Formamide amidohydrolase (EC 3.5.1.49), encoded by OCAR_7088 or MetaCyc_GJPZ_1011_MONOMER.
- formate + NAD(+) <=> NADH(2-) + CO(2) in the intracellular. Formate:NAD+ oxidoreductase (EC 1.2.1.2), encoded by OCAR_5161 or OCAR_5288 or OCAR_6702 or OCAR_6768 or OCAR_6769 or MetaCyc_GJPZ_2807_MONOMER or MetaCyc_GJPZ_1306_MONOMER or MetaCyc_GJPZ_1307_MONOMER or MetaCyc_GJPZ_1366_MONOMER or MetaCyc_GJPZ_2685_MONOMER or MetaCyc_GJPZ_2809_MONOMER.
- H(+) + oxalyl-CoA(5-) <=> CO(2) + formyl-CoA(4-) in the intracellular. oxalyl-CoA carboxy-lyase (formyl-CoA-forming) (EC 4.1.1.8), encoded by OCAR_6551.
- H(+) + 2 glyoxylate <=> CO(2) + 2-hydroxy-3-oxopropanoate in the intracellular. glyoxylate carboxy-lyase (dimerizing; tartronate-semialdehyde-forming) (EC 4.1.1.47), encoded by OCAR_6562 or MetaCyc_GJPZ_1499_MONOMER.
- 3-hydroxypyruvate <=> 2-hydroxy-3-oxopropanoate in the intracellular. hydroxypyruvate aldose-ketose-isomerase (EC 5.3.1.22), encoded by OCAR_6561 or MetaCyc_GJPZ_1500_MONOMER.
- H(+) + NADH(2-) + 2-hydroxy-3-oxopropanoate <=> D-glycerate + NAD(+) in the intracellular. (R)-Glycerate:NAD+ oxidoreductase (EC 1.1.1.-, 1.1.1.60), encoded by OCAR_6560.
- H(+) + NADH(2-) + 3-hydroxypyruvate <=> D-glycerate + NAD(+) in the intracellular. D-Glycerate:NAD+ 2-oxidoreductase (EC 1.1.1.26, 1.1.1.29, 1.1.1.79, 1.1.1.81), encoded by OCAR_7443 or OCAR_4494.
- H(+) + 3-hydroxypyruvate + NADPH <=> D-glycerate + NADP(+) in the intracellular. D-Glycerate:NADP+ 2-oxidoreductase (EC 1.1.1.79, 1.1.1.81, 1.1.1.92), encoded by OCAR_7443 or OCAR_4494 or MetaCyc_GJPZ_689_MONOMER.
- H(+) + 2-hydroxy-3-oxopropanoate + NADPH <=> D-glycerate + NADP(+) in the intracellular. (R)-Glycerate:NADP+ oxidoreductase (EC 1.1.1.60), encoded by OCAR_6560 or MetaCyc_GJPZ_1501_MONOMER or MetaCyc_GJPZ_2965_MONOMER.
- H(+) + 3-phospho-D-glycerate + ADP <=> D-glycerate + ATP in the intracellular. ATP:(R)-glycerate 3-phosphotransferase (EC 2.7.1.31), encoded by MetaCyc_GJPZ_689_MONOMER.
- H(+) + acetoacetyl-CoA(4-) + NADPH <=> (R)-3-hydroxybutanoyl-CoA(4-) + NADP(+) in the intracellular. (R)-3-Hydroxybutanoyl-CoA:NADP+ oxidoreductase (EC 1.1.1.36), encoded by OCAR_4106 or OCAR_4863.
- H2O + crotonoyl-CoA(4-) <=> (R)-3-hydroxybutanoyl-CoA(4-) in the intracellular. (3R)-3-Hydroxybutanoyl-CoA hydro-lyase (EC 1.1.1.36, 4.2.1.55), encoded by MetaCyc_GJPZ_1960_MONOMER.
- H(+) + NADPH + glyoxylate <=> glycolate + NADP(+) in the intracellular. glycolate:NADP+ oxidoreductase (EC 1.1.1.26, 1.1.1.79), encoded by OCAR_4494 or OCAR_7281 or OCAR_7282 or OCAR_7283.
- hydrogen peroxide + glyoxylate <=> glycolate + dioxygen in the intracellular. Glycolate:oxygen 2-oxidoreductase (EC 1.1.3.-, 1.1.3.15), encoded by OCAR_7281 or OCAR_7282 or OCAR_7283 or OCAR_4494.
- H(+) + NADH(2-) + glyoxylate <=> glycolate + NAD(+) in the intracellular. Glycolate:NAD+ oxidoreductase (EC 1.1.1.26, 1.1.1.29, 1.1.1.79), encoded by OCAR_4494 or OCAR_7281 or OCAR_7282 or OCAR_7283 or MetaCyc_GJPZ_40_MONOMER or MetaCyc_GJPZ_151_MONOMER.
- H2O + 2-phosphonatoglycolate(3-) <=> glycolate + phosphate in the intracellular. 2-Phosphoglycolate phosphohydrolase (EC 3.1.3.18), encoded by OCAR_6530 or MetaCyc_GJPZ_3618_MONOMER or MetaCyc_GJPZ_1530_MONOMER.
- AH2 + glyoxylate <=> glycolate + an oxidized electron acceptor in the intracellular. glycolate:acceptor 2-oxidoreductase (EC 1.1.99.14), encoded by OCAR_4494 or OCAR_7281 or OCAR_7282 or OCAR_7283 or MetaCyc_GJPZ_835_MONOMER or MetaCyc_GJPZ_1157_MONOMER.
- H(+) + NADH(2-) + oxaloacetate <=> NAD(+) + (S)-malate in the intracellular. (S)-malate:NAD+ oxidoreductase (EC 1.1.1.299, 1.1.1.37, 1.1.1.38), encoded by OCAR_4581 or MetaCyc_GJPZ_3361_MONOMER.
- H2O + acetyl-CoA(4-) + glyoxylate <=> H(+) + CoA + (S)-malate in the intracellular. acetyl-CoA:glyoxylate C-acetyltransferase (thioester-hydrolysing, carboxymethyl-forming) (EC 2.3.3.9, 4.1.3.2), encoded by OCAR_7393 or MetaCyc_GJPZ_729_MONOMER.
- CoA + ATP + (S)-malate <=> (S)-malyl-CoA + ADP + phosphate in the intracellular. (S)-Malate:CoA ligase (ADP-forming) (EC 6.2.1.9), encoded by MetaCyc_GJPZ_1507_MONOMER.
- acetyl-CoA(4-) + glyoxylate <=> (S)-malyl-CoA in the intracellular. (3S)-3-carboxy-3-hydroxypropanoyl-CoA glyoxylate-lyase (acetyl-CoA-forming) (EC 4.1.3.24), encoded by MetaCyc_GJPZ_243_MONOMER.
- H(+) + NADH(2-) + 2-hydroxy-3-oxosuccinate(2-) <=> (2R,3S)-tartrate + NAD(+) in the intracellular. meso-tartrate:NAD+ oxidoreductase (EC 1.1.1.93, 1.3.1.7), encoded by OCAR_4377 or OCAR_5921 or MetaCyc_GJPZ_2100_MONOMER.
- H(+) + NADH(2-) + 2-hydroxy-3-oxosuccinate(2-) <=> NAD(+) + L-tartrate in the intracellular. R06180 (EC 1.1.1.93), encoded by OCAR_4377 or OCAR_5921 or MetaCyc_GJPZ_2100_MONOMER.
- glycine + (6S)-5,6,7,8-tetrahydrofolate + NAD(+) <=> NADH(2-) + CO(2) + NH4(+) + (6R)-5,10-methylenetetrahydrofolate in the intracellular. glycine synthase (EC 1.4.4.2, 1.8.1.4, 2.1.2.10), encoded by OCAR_5433 or OCAR_5434 or MetaCyc_GJPZ_2551_MONOMER.
- H(+) + CO(2) + ferrocytochrome b1 <=> formate + ferricytochrome b1 in the intracellular. Formate:ferricytochrome-b1 oxidoreductase (EC 1.2.2.1), encoded by MetaCyc_GJPZ_2807_MONOMER.
- formate + L-glutamate <=> N-formyl-L-glutamate(2-) + H2O in the intracellular. N-Formyl-L-glutamate amidohydrolase (EC 3.5.1.68), encoded by MetaCyc_GJPZ_3006_MONOMER.
- H(+) + L-glutamine zwitterion + ADP + phosphate <=> NH4(+) + ATP + L-glutamate in the intracellular. L-Glutamate:ammonia ligase (ADP-forming) (EC 6.3.1.2), encoded by OCAR_5901 or MetaCyc_GJPZ_2117_MONOMER.
- 2-oxoglutarate + glycine <=> glyoxylate + L-glutamate in the intracellular. Glycine:2-oxoglutarate aminotransferase (EC 2.6.1.4, 2.6.1.44), encoded by OCAR_6690 or OCAR_6692.
- H(+) + NADPH + oxalyl-CoA(5-) <=> CoA + NADP(+) + glyoxylate in the intracellular. Glyoxylate:NADP+ oxidoreductase (CoA-oxalylating) (EC 1.2.1.17), no gene assigned.
- 2 H2O + dioxygen <=> 2 hydrogen peroxide in the intracellular. hydrogen-peroxide:hydrogen-peroxide oxidoreductase (EC 1.11.1.21, 1.11.1.6), encoded by OCAR_4500 or MetaCyc_GJPZ_34_MONOMER.
- 2 H(+) + 3-phospho-D-glycerate + 2-phosphonatoglycolate(3-) <=> D-ribulose 1,5-bisphosphate(4-) + dioxygen in the intracellular. D-Ribulose 1,5-bisphosphate oxygenase (EC 4.1.1.-, 4.1.1.39), encoded by OCAR_6994 or OCAR_7059.
- H2O + cis-aconitate(3-) <=> citrate in the intracellular. citrate hydro-lyase (cis-aconitate-forming) (EC 4.2.1.3, 4.2.1.4), encoded by OCAR_4571 or MetaCyc_GJPZ_3371_MONOMER.
- H2O + acetyl-CoA(4-) + oxaloacetate <=> H(+) + CoA + citrate in the intracellular. acetyl-CoA:oxaloacetate C-acetyltransferase (thioester-hydrolysing) (EC 2.3.3.1, 2.3.3.3, 4.1.3.7), encoded by OCAR_5971 or OCAR_4277 or MetaCyc_GJPZ_2053_MONOMER.
- CoA + acetoacetyl-CoA(4-) <=> 2 acetyl-CoA(4-) in the intracellular. Acetyl-CoA:acetyl-CoA C-acetyltransferase (EC 2.3.1.16, 2.3.1.9), encoded by OCAR_4107 or OCAR_4991 or OCAR_5222 or OCAR_7442.
- (R)-methylmalonyl-CoA(5-) <=> (S)-methylmalonyl-CoA(5-) in the intracellular. Methylmalonyl-CoA epimerase (EC 5.1.99.1), encoded by OCAR_5939.
- (2S)-ethylmalonyl-CoA <=> (S)-ethylmalonyl-CoA in the intracellular. (2S)-ethylmalonyl-CoA epimerase (EC 5.1.99.1), encoded by OCAR_5939.

Subsystem: Glyoxylate and dicarboxylate metabolism